One subsystem of The Consensus Genome-Scale Metabolic Model of Yeast (hongzhonglu/digital_cell_course), a genome-scale metabolic model of Saccharomyces cerevisiae S288C: 13 reactions and 19 genes.

- D-glucose 6-phosphate ⇌ D-glucose 1-phosphate in the cytoplasm. phosphoglucomutase (EC 5.4.2.2), encoded by PGM2 [YMR105C] or PGM1 [YKL127W]. PMID 18042468, 8119301. KEGG R08639; MetaNetX MNXR102548.
- alpha-D-ribose 1-phosphate(2-) ⇌ ribose-5-phosphate in the cytoplasm. phosphopentomutase (EC 5.4.2.2, 5.4.2.7), encoded by PGM1 [YKL127W] or PGM2 [YMR105C] or PRM15 [YMR278W]. MetaNetX MNXR103115.
- ATP + ribose-5-phosphate → AMP + H+ + PRPP in the cytoplasm. phosphoribosylpyrophosphate synthetase (EC 2.7.6.1), encoded by (PRS1 [YKL181W] and PRS2 [YER099C]) or (PRS1 [YKL181W] and PRS3 [YHL011C]) or (PRS1 [YKL181W] and PRS4 [YBL068W]) or (PRS2 [YER099C] and PRS5 [YOL061W]) or (PRS4 [YBL068W] and PRS5 [YOL061W]). PMID 10212224. MetaNetX MNXR103215.
- D-ribulose 5-phosphate ⇌ ribose-5-phosphate in the cytoplasm. ribose-5-phosphate isomerase (EC 5.3.1.6), encoded by RKI1 [YOR095C]. PMID 9763699. MetaNetX MNXR104084.
- D-xylulose 5-phosphate + ribose-5-phosphate ⇌ glyceraldehyde 3-phosphate + sedoheptulose 7-phosphate in the cytoplasm. transketolase 1 (EC 2.2.1.1), encoded by TKL2 [YBR117C] or TKL1 [YPR074C]. PMID 8268320. MetaNetX MNXR104868.
- glyceraldehyde 3-phosphate + sedoheptulose 7-phosphate ⇌ D-erythrose 4-phosphate + D-fructose 6-phosphate in the cytoplasm. transaldolase (EC 2.2.1.2), encoded by NQM1 [YGR043C] or TAL1 [YLR354C]. PMID 8300619. MetaNetX MNXR124173.
- D-erythrose 4-phosphate + D-xylulose 5-phosphate ⇌ D-fructose 6-phosphate + glyceraldehyde 3-phosphate in the cytoplasm. transketolase 2 (EC 2.2.1.1), encoded by TKL2 [YBR117C] or TKL1 [YPR074C]. MetaNetX MNXR124172.
- H+ + NADPH + 5-dehydro-D-gluconate → NADP(+) + D-gluconate in the cytoplasm. D-Gluconate:NADP+ 5-oxidoreductase (EC 1.1.1.-, 1.1.1.69), no gene assigned. KEGG R01740; MetaNetX MNXR95065. added after the Biolog update (PR #149); rhea:23936;5-dehydro-D-gluconate_C Source
- D-glucose 6-phosphate + NADP(+) → 6-O-phosphono-D-glucono-1,5-lactone + H+ + NADPH in the cytoplasm. glucose 6-phosphate dehydrogenase (EC 1.1.1.49), encoded by ZWF1 [YNL241C]. PMID 2269430. KEGG R00835; MetaNetX MNXR99907.
- 6-O-phosphono-D-glucono-1,5-lactone + H2O → 6-phospho-D-gluconate + H+ in the cytoplasm. 6-phosphogluconolactonase (EC 3.1.1.31), encoded by SOL4 [YGR248W] or SOL3 [YHR163W]. PMID 14454532. KEGG R02035; MetaNetX MNXR102539.
- 6-phospho-D-gluconate + NADP(+) → carbon dioxide + D-ribulose 5-phosphate + NADPH in the cytoplasm. phosphogluconate dehydrogenase (EC 1.1.1.44), encoded by GND2 [YGR256W] or GND1 [YHR183W]. PMID 24626. KEGG R01528; MetaNetX MNXR100389.
- D-ribulose 5-phosphate ⇌ D-xylulose 5-phosphate in the cytoplasm. ribulose 5-phosphate 3-epimerase (EC 5.1.3.1), encoded by RPE1 [YJL121C]. PMID 9032985. KEGG R01529; MetaNetX MNXR104083.
- 6-phospho-D-gluconate + H2O → phosphate + D-gluconate in the cytoplasm. 6-phosphogluconate phosphatase (EC 3.1.3.-, 3.1.3.2, 3.1.3.29), no gene assigned. MetaNetX MNXR123213. metabolites observed in metabolomics data (PR #156) | model.S(610,3928) curated (PR #222)

Genes: SOL4, SOL3, ZWF1, PGM2, PGM1, GND2, GND1, PRM15, PRS1, PRS2, PRS3, PRS4, PRS5, RKI1, RPE1, NQM1, TAL1, TKL2, TKL1

Subsystem: Pentose phosphate pathway